One subsystem of Gut microbiome atlas model msp_0923, a genome-scale metabolic model of Veillonella seminalis (metagenomic species pangenome msp_0923): 6 reactions.
The model file names no subsystems; reactions are grouped by the subsystem or pathway that their identifiers have in BiGG, VMH, KEGG or MetaCyc, so a group may be only a fragment of its pathway.

- NAD + CoA + Acetaldehyde => NADH + Acetyl-CoA + H+ in the cytosol. acetaldehyde:NAD+ oxidoreductase (CoA-acetylating) (EC 1.2.1.10), no gene assigned.
- 2-Oxoglutarate + L-Phenylalanine <=> L-Glutamate + Phenylpyruvate in the cytosol. L-Phenylalanine:2-oxoglutarate aminotransferase (EC 2.6.1.1, 2.6.1.1, 2.6.1.9, 2.6.1.5, 2.6.1.57, 2.6.1.58, 2.6.1.9), no gene assigned.
- 2-Oxoglutarate + D-Phenylalanine <=> Phenylpyruvate + D-Glutamate in the cytosol. D-Phenylalanine:2-oxoglutarate aminotransferase (EC 2.6.1.21), no gene assigned.
- H2O + Hippurate <=> Glycine + Benzoate in the cytosol. N-Benzoylglycine amidohydrolase (EC 3.5.1.32), no gene assigned.
- S-Adenosyl-L-methionine + Caffeoyl-CoA => S-Adenosyl-homocysteine + H+ + Feruloyl-CoA in the cytosol. S-Adenosyl-L-methionine:caffeoyl-CoA 3-O-methyltransferase (EC 2.1.1.104), no gene assigned.
- NAD + CoA + Benzoylformate => NADH + CO2 + Benzoyl-CoA in the cytosol. Phenylglyoxylate:NAD+ oxidoreductase (EC 1.2.1.58), no gene assigned.

Subsystem: Phenylalanine metabolism